Reactions with no subsystem in Escherichia coli str. K-12 substr. MG1655 (part 75 of 165)
Subsystem of Merged_Matrix_Aarash_Sampling (opencobra/cobratoolbox), a genome-scale metabolic model of Escherichia coli str. K-12 substr. MG1655. It holds 21493 reactions and 207 genes.

reaction | equation | compartment | EC | gene rule | PMID
tl_elo_b3604_15_rib1 | 3855 EF-G.GTP + 300 EF-Tu.GTP.ala1-tRNA + 165 EF-Tu.GTP.ala2-tRNA + 270 EF-Tu.GTP.arg1-tRNA + 15 EF-Tu.GTP.argU-tRNA + 15 EF-Tu.GTP.argW-tRNA + 45 EF-Tu.GTP.argX-tRNA + 90 EF-Tu.GTP.asn1-tRNA + 270 EF-Tu.GTP.asp1-tRNA + 15 EF-Tu.GTP.cysT-tRNA + 75 EF-Tu.GTP.gln1-tRNA + 120 EF-Tu.GTP.gln2-tRNA + 270 EF-Tu.GTP.glu1-tRNA + 135 EF-Tu.GTP.gly1-tRNA + 30 EF-Tu.GTP.glyU-tRNA + 165 EF-Tu.GTP.hisR-tRNA + 195 EF-Tu.GTP.ile1-tRNA + 255 EF-Tu.GTP.leu1-tRNA + 15 EF-Tu.GTP.leu2-tRNA + 60 EF-Tu.GTP.leuU-tRNA + 30 EF-Tu.GTP.leuW-tRNA + 15 EF-Tu.GTP.leuZ-tRNA + 150 EF-Tu.GTP.lys1-tRNA + 135 EF-Tu.GTP.met1-tRNA + 150 EF-Tu.GTP.phe1-tRNA + 60 EF-Tu.GTP.pro1-tRNA + 15 EF-Tu.GTP.pro2-tRNA + 45 EF-Tu.GTP.proL-tRNA + 15 EF-Tu.GTP.proM-tRNA + 15 EF-Tu.GTP.ser1-tRNA + 30 EF-Tu.GTP.ser3-tRNA + 105 EF-Tu.GTP.serT-tRNA + 105 EF-Tu.GTP.serV-tRNA + 90 EF-Tu.GTP.thr1-tRNA + 30 EF-Tu.GTP.thr3-tRNA + 45 EF-Tu.GTP.thrU-tRNA + 45 EF-Tu.GTP.trpT-tRNA + 45 EF-Tu.GTP.tyr1-tRNA + 105 EF-Tu.GTP.val1-tRNA + 45 EF-Tu.GTP.val2-tRNA + 75 EF-Tu.GTP.val3-tRNA + 19275 mg2 + rib_ini_b3604_15 → rib_70_elo1_b3604_15_cplx | several | - | - | -
tl_elo_b3604_15_rib2 | 3840 H2O + rib_70_elo1_b3604_15_cplx → 3840 EF-G.GDP + 3840 EF-Tu.GDP + 285 ala1_tRNA + 165 ala2_tRNA + 270 arg1_tRNA + 15 argU_tRNA + 15 argW_tRNA + 45 argX_tRNA + 90 asn1_tRNA + 270 asp1_tRNA + 15 cysT_tRNA + 15 fmet_tRNA + 75 gln1_tRNA + 120 gln2_tRNA + 270 glu1_tRNA + 135 gly1_tRNA + 30 glyU_tRNA + 7680 H+ + 165 hisR_tRNA + 195 ile1_tRNA + 255 leu1_tRNA + 15 leu2_tRNA + 60 leuU_tRNA + 30 leuW_tRNA + 15 leuZ_tRNA + 150 lys1_tRNA + 135 met1_tRNA + 19275 mg2 + 150 phe1_tRNA + 7680 Phosphate + 60 pro1_tRNA + 15 pro2_tRNA + 45 proL_tRNA + 15 proM_tRNA + rib_70_elo2_b3604_15_cplx + 15 ser1_tRNA + 30 ser3_tRNA + 105 serT_tRNA + 105 serV_tRNA + 90 thr1_tRNA + 30 thr3_tRNA + 45 thrU_tRNA + 45 trpT_tRNA + 45 tyr1_tRNA + 105 val1_tRNA + 45 val2_tRNA + 75 val3_tRNA | several | - | - | -
tl_elo_b3604_1_rib1 | 257 EF-G.GTP + 20 EF-Tu.GTP.ala1-tRNA + 11 EF-Tu.GTP.ala2-tRNA + 18 EF-Tu.GTP.arg1-tRNA + EF-Tu.GTP.argU-tRNA + EF-Tu.GTP.argW-tRNA + 3 EF-Tu.GTP.argX-tRNA + 6 EF-Tu.GTP.asn1-tRNA + 18 EF-Tu.GTP.asp1-tRNA + EF-Tu.GTP.cysT-tRNA + 5 EF-Tu.GTP.gln1-tRNA + 8 EF-Tu.GTP.gln2-tRNA + 18 EF-Tu.GTP.glu1-tRNA + 9 EF-Tu.GTP.gly1-tRNA + 2 EF-Tu.GTP.glyU-tRNA + 11 EF-Tu.GTP.hisR-tRNA + 13 EF-Tu.GTP.ile1-tRNA + 17 EF-Tu.GTP.leu1-tRNA + EF-Tu.GTP.leu2-tRNA + 4 EF-Tu.GTP.leuU-tRNA + 2 EF-Tu.GTP.leuW-tRNA + EF-Tu.GTP.leuZ-tRNA + 10 EF-Tu.GTP.lys1-tRNA + 9 EF-Tu.GTP.met1-tRNA + 10 EF-Tu.GTP.phe1-tRNA + 4 EF-Tu.GTP.pro1-tRNA + EF-Tu.GTP.pro2-tRNA + 3 EF-Tu.GTP.proL-tRNA + EF-Tu.GTP.proM-tRNA + EF-Tu.GTP.ser1-tRNA + 2 EF-Tu.GTP.ser3-tRNA + 7 EF-Tu.GTP.serT-tRNA + 7 EF-Tu.GTP.serV-tRNA + 6 EF-Tu.GTP.thr1-tRNA + 2 EF-Tu.GTP.thr3-tRNA + 3 EF-Tu.GTP.thrU-tRNA + 3 EF-Tu.GTP.trpT-tRNA + 3 EF-Tu.GTP.tyr1-tRNA + 7 EF-Tu.GTP.val1-tRNA + 3 EF-Tu.GTP.val2-tRNA + 5 EF-Tu.GTP.val3-tRNA + 1285 mg2 + rib_ini_b3604_1 → rib_70_elo1_b3604_1_cplx | several | - | - | -
tl_elo_b3604_1_rib2 | 256 H2O + rib_70_elo1_b3604_1_cplx → 256 EF-G.GDP + 256 EF-Tu.GDP + 19 ala1_tRNA + 11 ala2_tRNA + 18 arg1_tRNA + argU_tRNA + argW_tRNA + 3 argX_tRNA + 6 asn1_tRNA + 18 asp1_tRNA + cysT_tRNA + fmet_tRNA + 5 gln1_tRNA + 8 gln2_tRNA + 18 glu1_tRNA + 9 gly1_tRNA + 2 glyU_tRNA + 512 H+ + 11 hisR_tRNA + 13 ile1_tRNA + 17 leu1_tRNA + leu2_tRNA + 4 leuU_tRNA + 2 leuW_tRNA + leuZ_tRNA + 10 lys1_tRNA + 9 met1_tRNA + 1285 mg2 + 10 phe1_tRNA + 512 Phosphate + 4 pro1_tRNA + pro2_tRNA + 3 proL_tRNA + proM_tRNA + rib_70_elo2_b3604_1_cplx + ser1_tRNA + 2 ser3_tRNA + 7 serT_tRNA + 7 serV_tRNA + 6 thr1_tRNA + 2 thr3_tRNA + 3 thrU_tRNA + 3 trpT_tRNA + 3 tyr1_tRNA + 7 val1_tRNA + 3 val2_tRNA + 5 val3_tRNA | several | - | - | -
tl_elo_b3604_7_rib1 | 1799 EF-G.GTP + 140 EF-Tu.GTP.ala1-tRNA + 77 EF-Tu.GTP.ala2-tRNA + 126 EF-Tu.GTP.arg1-tRNA + 7 EF-Tu.GTP.argU-tRNA + 7 EF-Tu.GTP.argW-tRNA + 21 EF-Tu.GTP.argX-tRNA + 42 EF-Tu.GTP.asn1-tRNA + 126 EF-Tu.GTP.asp1-tRNA + 7 EF-Tu.GTP.cysT-tRNA + 35 EF-Tu.GTP.gln1-tRNA + 56 EF-Tu.GTP.gln2-tRNA + 126 EF-Tu.GTP.glu1-tRNA + 63 EF-Tu.GTP.gly1-tRNA + 14 EF-Tu.GTP.glyU-tRNA + 77 EF-Tu.GTP.hisR-tRNA + 91 EF-Tu.GTP.ile1-tRNA + 119 EF-Tu.GTP.leu1-tRNA + 7 EF-Tu.GTP.leu2-tRNA + 28 EF-Tu.GTP.leuU-tRNA + 14 EF-Tu.GTP.leuW-tRNA + 7 EF-Tu.GTP.leuZ-tRNA + 70 EF-Tu.GTP.lys1-tRNA + 63 EF-Tu.GTP.met1-tRNA + 70 EF-Tu.GTP.phe1-tRNA + 28 EF-Tu.GTP.pro1-tRNA + 7 EF-Tu.GTP.pro2-tRNA + 21 EF-Tu.GTP.proL-tRNA + 7 EF-Tu.GTP.proM-tRNA + 7 EF-Tu.GTP.ser1-tRNA + 14 EF-Tu.GTP.ser3-tRNA + 49 EF-Tu.GTP.serT-tRNA + 49 EF-Tu.GTP.serV-tRNA + 42 EF-Tu.GTP.thr1-tRNA + 14 EF-Tu.GTP.thr3-tRNA + 21 EF-Tu.GTP.thrU-tRNA + 21 EF-Tu.GTP.trpT-tRNA + 21 EF-Tu.GTP.tyr1-tRNA + 49 EF-Tu.GTP.val1-tRNA + 21 EF-Tu.GTP.val2-tRNA + 35 EF-Tu.GTP.val3-tRNA + 8995 mg2 + rib_ini_b3604_7 → rib_70_elo1_b3604_7_cplx | several | - | - | -
tl_elo_b3604_7_rib2 | 1792 H2O + rib_70_elo1_b3604_7_cplx → 1792 EF-G.GDP + 1792 EF-Tu.GDP + 133 ala1_tRNA + 77 ala2_tRNA + 126 arg1_tRNA + 7 argU_tRNA + 7 argW_tRNA + 21 argX_tRNA + 42 asn1_tRNA + 126 asp1_tRNA + 7 cysT_tRNA + 7 fmet_tRNA + 35 gln1_tRNA + 56 gln2_tRNA + 126 glu1_tRNA + 63 gly1_tRNA + 14 glyU_tRNA + 3584 H+ + 77 hisR_tRNA + 91 ile1_tRNA + 119 leu1_tRNA + 7 leu2_tRNA + 28 leuU_tRNA + 14 leuW_tRNA + 7 leuZ_tRNA + 70 lys1_tRNA + 63 met1_tRNA + 8995 mg2 + 70 phe1_tRNA + 3584 Phosphate + 28 pro1_tRNA + 7 pro2_tRNA + 21 proL_tRNA + 7 proM_tRNA + rib_70_elo2_b3604_7_cplx + 7 ser1_tRNA + 14 ser3_tRNA + 49 serT_tRNA + 49 serV_tRNA + 42 thr1_tRNA + 14 thr3_tRNA + 21 thrU_tRNA + 21 trpT_tRNA + 21 tyr1_tRNA + 49 val1_tRNA + 21 val2_tRNA + 35 val3_tRNA | several | - | - | -
tl_elo_b3605_11_rib1 | 4345 EF-G.GTP + 517 EF-Tu.GTP.ala1-tRNA + 77 EF-Tu.GTP.ala2-tRNA + 286 EF-Tu.GTP.arg1-tRNA + 154 EF-Tu.GTP.asn1-tRNA + 286 EF-Tu.GTP.asp1-tRNA + 33 EF-Tu.GTP.cysT-tRNA + 66 EF-Tu.GTP.gln1-tRNA + 44 EF-Tu.GTP.gln2-tRNA + 176 EF-Tu.GTP.glu1-tRNA + 308 EF-Tu.GTP.gly1-tRNA + 33 EF-Tu.GTP.glyT-tRNA + 55 EF-Tu.GTP.glyU-tRNA + 66 EF-Tu.GTP.hisR-tRNA + 231 EF-Tu.GTP.ile1-tRNA + 11 EF-Tu.GTP.ile2-tRNA + 286 EF-Tu.GTP.leu1-tRNA + 66 EF-Tu.GTP.leu2-tRNA + 88 EF-Tu.GTP.leuU-tRNA + 11 EF-Tu.GTP.leuW-tRNA + 22 EF-Tu.GTP.leuZ-tRNA + 154 EF-Tu.GTP.lys1-tRNA + 154 EF-Tu.GTP.met1-tRNA + 121 EF-Tu.GTP.phe1-tRNA + 154 EF-Tu.GTP.pro1-tRNA + 22 EF-Tu.GTP.pro2-tRNA + 11 EF-Tu.GTP.proL-tRNA + 33 EF-Tu.GTP.proM-tRNA + 55 EF-Tu.GTP.ser1-tRNA + 33 EF-Tu.GTP.ser2-tRNA + 55 EF-Tu.GTP.ser3-tRNA + 44 EF-Tu.GTP.serT-tRNA + 55 EF-Tu.GTP.serV-tRNA + 33 EF-Tu.GTP.thr1-tRNA + 22 EF-Tu.GTP.thr2-tRNA + 77 EF-Tu.GTP.thr3-tRNA + 33 EF-Tu.GTP.thrU-tRNA + 77 EF-Tu.GTP.trpT-tRNA + 121 EF-Tu.GTP.tyr1-tRNA + 198 EF-Tu.GTP.val1-tRNA + 22 EF-Tu.GTP.val2-tRNA + 55 EF-Tu.GTP.val3-tRNA + 21725 mg2 + rib_ini_b3605_11 → rib_70_elo1_b3605_11_cplx | several | - | - | -
tl_elo_b3605_11_rib2 | 4334 H2O + rib_70_elo1_b3605_11_cplx → 4334 EF-G.GDP + 4334 EF-Tu.GDP + 506 ala1_tRNA + 77 ala2_tRNA + 286 arg1_tRNA + 154 asn1_tRNA + 286 asp1_tRNA + 33 cysT_tRNA + 11 fmet_tRNA + 66 gln1_tRNA + 44 gln2_tRNA + 176 glu1_tRNA + 308 gly1_tRNA + 33 glyT_tRNA + 55 glyU_tRNA + 8668 H+ + 66 hisR_tRNA + 231 ile1_tRNA + 11 ile2_tRNA + 286 leu1_tRNA + 66 leu2_tRNA + 88 leuU_tRNA + 11 leuW_tRNA + 22 leuZ_tRNA + 154 lys1_tRNA + 154 met1_tRNA + 21725 mg2 + 121 phe1_tRNA + 8668 Phosphate + 154 pro1_tRNA + 22 pro2_tRNA + 11 proL_tRNA + 33 proM_tRNA + rib_70_elo2_b3605_11_cplx + 55 ser1_tRNA + 33 ser2_tRNA + 55 ser3_tRNA + 44 serT_tRNA + 55 serV_tRNA + 33 thr1_tRNA + 22 thr2_tRNA + 77 thr3_tRNA + 33 thrU_tRNA + 77 trpT_tRNA + 121 tyr1_tRNA + 198 val1_tRNA + 22 val2_tRNA + 55 val3_tRNA | several | - | - | -
tl_elo_b3605_1_rib1 | 395 EF-G.GTP + 47 EF-Tu.GTP.ala1-tRNA + 7 EF-Tu.GTP.ala2-tRNA + 26 EF-Tu.GTP.arg1-tRNA + 14 EF-Tu.GTP.asn1-tRNA + 26 EF-Tu.GTP.asp1-tRNA + 3 EF-Tu.GTP.cysT-tRNA + 6 EF-Tu.GTP.gln1-tRNA + 4 EF-Tu.GTP.gln2-tRNA + 16 EF-Tu.GTP.glu1-tRNA + 28 EF-Tu.GTP.gly1-tRNA + 3 EF-Tu.GTP.glyT-tRNA + 5 EF-Tu.GTP.glyU-tRNA + 6 EF-Tu.GTP.hisR-tRNA + 21 EF-Tu.GTP.ile1-tRNA + EF-Tu.GTP.ile2-tRNA + 26 EF-Tu.GTP.leu1-tRNA + 6 EF-Tu.GTP.leu2-tRNA + 8 EF-Tu.GTP.leuU-tRNA + EF-Tu.GTP.leuW-tRNA + 2 EF-Tu.GTP.leuZ-tRNA + 14 EF-Tu.GTP.lys1-tRNA + 14 EF-Tu.GTP.met1-tRNA + 11 EF-Tu.GTP.phe1-tRNA + 14 EF-Tu.GTP.pro1-tRNA + 2 EF-Tu.GTP.pro2-tRNA + EF-Tu.GTP.proL-tRNA + 3 EF-Tu.GTP.proM-tRNA + 5 EF-Tu.GTP.ser1-tRNA + 3 EF-Tu.GTP.ser2-tRNA + 5 EF-Tu.GTP.ser3-tRNA + 4 EF-Tu.GTP.serT-tRNA + 5 EF-Tu.GTP.serV-tRNA + 3 EF-Tu.GTP.thr1-tRNA + 2 EF-Tu.GTP.thr2-tRNA + 7 EF-Tu.GTP.thr3-tRNA + 3 EF-Tu.GTP.thrU-tRNA + 7 EF-Tu.GTP.trpT-tRNA + 11 EF-Tu.GTP.tyr1-tRNA + 18 EF-Tu.GTP.val1-tRNA + 2 EF-Tu.GTP.val2-tRNA + 5 EF-Tu.GTP.val3-tRNA + 1975 mg2 + rib_ini_b3605_1 → rib_70_elo1_b3605_1_cplx | several | - | - | -
tl_elo_b3605_1_rib2 | 394 H2O + rib_70_elo1_b3605_1_cplx → 394 EF-G.GDP + 394 EF-Tu.GDP + 46 ala1_tRNA + 7 ala2_tRNA + 26 arg1_tRNA + 14 asn1_tRNA + 26 asp1_tRNA + 3 cysT_tRNA + fmet_tRNA + 6 gln1_tRNA + 4 gln2_tRNA + 16 glu1_tRNA + 28 gly1_tRNA + 3 glyT_tRNA + 5 glyU_tRNA + 788 H+ + 6 hisR_tRNA + 21 ile1_tRNA + ile2_tRNA + 26 leu1_tRNA + 6 leu2_tRNA + 8 leuU_tRNA + leuW_tRNA + 2 leuZ_tRNA + 14 lys1_tRNA + 14 met1_tRNA + 1975 mg2 + 11 phe1_tRNA + 788 Phosphate + 14 pro1_tRNA + 2 pro2_tRNA + proL_tRNA + 3 proM_tRNA + rib_70_elo2_b3605_1_cplx + 5 ser1_tRNA + 3 ser2_tRNA + 5 ser3_tRNA + 4 serT_tRNA + 5 serV_tRNA + 3 thr1_tRNA + 2 thr2_tRNA + 7 thr3_tRNA + 3 thrU_tRNA + 7 trpT_tRNA + 11 tyr1_tRNA + 18 val1_tRNA + 2 val2_tRNA + 5 val3_tRNA | several | - | - | -
tl_elo_b3605_23_rib1 | 9085 EF-G.GTP + 1081 EF-Tu.GTP.ala1-tRNA + 161 EF-Tu.GTP.ala2-tRNA + 598 EF-Tu.GTP.arg1-tRNA + 322 EF-Tu.GTP.asn1-tRNA + 598 EF-Tu.GTP.asp1-tRNA + 69 EF-Tu.GTP.cysT-tRNA + 138 EF-Tu.GTP.gln1-tRNA + 92 EF-Tu.GTP.gln2-tRNA + 368 EF-Tu.GTP.glu1-tRNA + 644 EF-Tu.GTP.gly1-tRNA + 69 EF-Tu.GTP.glyT-tRNA + 115 EF-Tu.GTP.glyU-tRNA + 138 EF-Tu.GTP.hisR-tRNA + 483 EF-Tu.GTP.ile1-tRNA + 23 EF-Tu.GTP.ile2-tRNA + 598 EF-Tu.GTP.leu1-tRNA + 138 EF-Tu.GTP.leu2-tRNA + 184 EF-Tu.GTP.leuU-tRNA + 23 EF-Tu.GTP.leuW-tRNA + 46 EF-Tu.GTP.leuZ-tRNA + 322 EF-Tu.GTP.lys1-tRNA + 322 EF-Tu.GTP.met1-tRNA + 253 EF-Tu.GTP.phe1-tRNA + 322 EF-Tu.GTP.pro1-tRNA + 46 EF-Tu.GTP.pro2-tRNA + 23 EF-Tu.GTP.proL-tRNA + 69 EF-Tu.GTP.proM-tRNA + 115 EF-Tu.GTP.ser1-tRNA + 69 EF-Tu.GTP.ser2-tRNA + 115 EF-Tu.GTP.ser3-tRNA + 92 EF-Tu.GTP.serT-tRNA + 115 EF-Tu.GTP.serV-tRNA + 69 EF-Tu.GTP.thr1-tRNA + 46 EF-Tu.GTP.thr2-tRNA + 161 EF-Tu.GTP.thr3-tRNA + 69 EF-Tu.GTP.thrU-tRNA + 161 EF-Tu.GTP.trpT-tRNA + 253 EF-Tu.GTP.tyr1-tRNA + 414 EF-Tu.GTP.val1-tRNA + 46 EF-Tu.GTP.val2-tRNA + 115 EF-Tu.GTP.val3-tRNA + 45425 mg2 + rib_ini_b3605_23 → rib_70_elo1_b3605_23_cplx | several | - | - | -
tl_elo_b3605_23_rib2 | 9062 H2O + rib_70_elo1_b3605_23_cplx → 9062 EF-G.GDP + 9062 EF-Tu.GDP + 1058 ala1_tRNA + 161 ala2_tRNA + 598 arg1_tRNA + 322 asn1_tRNA + 598 asp1_tRNA + 69 cysT_tRNA + 23 fmet_tRNA + 138 gln1_tRNA + 92 gln2_tRNA + 368 glu1_tRNA + 644 gly1_tRNA + 69 glyT_tRNA + 115 glyU_tRNA + 18124 H+ + 138 hisR_tRNA + 483 ile1_tRNA + 23 ile2_tRNA + 598 leu1_tRNA + 138 leu2_tRNA + 184 leuU_tRNA + 23 leuW_tRNA + 46 leuZ_tRNA + 322 lys1_tRNA + 322 met1_tRNA + 45425 mg2 + 253 phe1_tRNA + 18124 Phosphate + 322 pro1_tRNA + 46 pro2_tRNA + 23 proL_tRNA + 69 proM_tRNA + rib_70_elo2_b3605_23_cplx + 115 ser1_tRNA + 69 ser2_tRNA + 115 ser3_tRNA + 92 serT_tRNA + 115 serV_tRNA + 69 thr1_tRNA + 46 thr2_tRNA + 161 thr3_tRNA + 69 thrU_tRNA + 161 trpT_tRNA + 253 tyr1_tRNA + 414 val1_tRNA + 46 val2_tRNA + 115 val3_tRNA | several | - | - | -
tl_elo_b3607_16_rib1 | 4352 EF-G.GTP + 352 EF-Tu.GTP.ala1-tRNA + 160 EF-Tu.GTP.ala2-tRNA + 176 EF-Tu.GTP.arg1-tRNA + 16 EF-Tu.GTP.argU-tRNA + 160 EF-Tu.GTP.asn1-tRNA + 224 EF-Tu.GTP.asp1-tRNA + 48 EF-Tu.GTP.cysT-tRNA + 96 EF-Tu.GTP.gln1-tRNA + 48 EF-Tu.GTP.gln2-tRNA + 240 EF-Tu.GTP.glu1-tRNA + 352 EF-Tu.GTP.gly1-tRNA + 64 EF-Tu.GTP.glyU-tRNA + 160 EF-Tu.GTP.hisR-tRNA + 368 EF-Tu.GTP.ile1-tRNA + 176 EF-Tu.GTP.leu1-tRNA + 48 EF-Tu.GTP.leu2-tRNA + 80 EF-Tu.GTP.leuU-tRNA + 16 EF-Tu.GTP.leuW-tRNA + 16 EF-Tu.GTP.leuZ-tRNA + 192 EF-Tu.GTP.lys1-tRNA + 128 EF-Tu.GTP.met1-tRNA + 96 EF-Tu.GTP.phe1-tRNA + 144 EF-Tu.GTP.pro1-tRNA + 16 EF-Tu.GTP.pro2-tRNA + 64 EF-Tu.GTP.proM-tRNA + 16 EF-Tu.GTP.ser1-tRNA + 64 EF-Tu.GTP.ser2-tRNA + 48 EF-Tu.GTP.ser3-tRNA + 48 EF-Tu.GTP.serT-tRNA + 64 EF-Tu.GTP.serV-tRNA + 64 EF-Tu.GTP.thr1-tRNA + 96 EF-Tu.GTP.thr3-tRNA + 32 EF-Tu.GTP.thrU-tRNA + 48 EF-Tu.GTP.trpT-tRNA + 112 EF-Tu.GTP.tyr1-tRNA + 176 EF-Tu.GTP.val1-tRNA + 80 EF-Tu.GTP.val2-tRNA + 64 EF-Tu.GTP.val3-tRNA + 21760 mg2 + rib_ini_b3607_16 → rib_70_elo1_b3607_16_cplx | several | - | - | -
tl_elo_b3607_16_rib2 | 4336 H2O + rib_70_elo1_b3607_16_cplx → 4336 EF-G.GDP + 4336 EF-Tu.GDP + 352 ala1_tRNA + 160 ala2_tRNA + 176 arg1_tRNA + 16 argU_tRNA + 160 asn1_tRNA + 224 asp1_tRNA + 48 cysT_tRNA + 16 fmet_tRNA + 96 gln1_tRNA + 48 gln2_tRNA + 240 glu1_tRNA + 352 gly1_tRNA + 64 glyU_tRNA + 8672 H+ + 160 hisR_tRNA + 352 ile1_tRNA + 176 leu1_tRNA + 48 leu2_tRNA + 80 leuU_tRNA + 16 leuW_tRNA + 16 leuZ_tRNA + 192 lys1_tRNA + 128 met1_tRNA + 21760 mg2 + 96 phe1_tRNA + 8672 Phosphate + 144 pro1_tRNA + 16 pro2_tRNA + 64 proM_tRNA + rib_70_elo2_b3607_16_cplx + 16 ser1_tRNA + 64 ser2_tRNA + 48 ser3_tRNA + 48 serT_tRNA + 64 serV_tRNA + 64 thr1_tRNA + 96 thr3_tRNA + 32 thrU_tRNA + 48 trpT_tRNA + 112 tyr1_tRNA + 176 val1_tRNA + 80 val2_tRNA + 64 val3_tRNA | several | - | - | -
tl_elo_b3607_1_rib1 | 272 EF-G.GTP + 22 EF-Tu.GTP.ala1-tRNA + 10 EF-Tu.GTP.ala2-tRNA + 11 EF-Tu.GTP.arg1-tRNA + EF-Tu.GTP.argU-tRNA + 10 EF-Tu.GTP.asn1-tRNA + 14 EF-Tu.GTP.asp1-tRNA + 3 EF-Tu.GTP.cysT-tRNA + 6 EF-Tu.GTP.gln1-tRNA + 3 EF-Tu.GTP.gln2-tRNA + 15 EF-Tu.GTP.glu1-tRNA + 22 EF-Tu.GTP.gly1-tRNA + 4 EF-Tu.GTP.glyU-tRNA + 10 EF-Tu.GTP.hisR-tRNA + 23 EF-Tu.GTP.ile1-tRNA + 11 EF-Tu.GTP.leu1-tRNA + 3 EF-Tu.GTP.leu2-tRNA + 5 EF-Tu.GTP.leuU-tRNA + EF-Tu.GTP.leuW-tRNA + EF-Tu.GTP.leuZ-tRNA + 12 EF-Tu.GTP.lys1-tRNA + 8 EF-Tu.GTP.met1-tRNA + 6 EF-Tu.GTP.phe1-tRNA + 9 EF-Tu.GTP.pro1-tRNA + EF-Tu.GTP.pro2-tRNA + 4 EF-Tu.GTP.proM-tRNA + EF-Tu.GTP.ser1-tRNA + 4 EF-Tu.GTP.ser2-tRNA + 3 EF-Tu.GTP.ser3-tRNA + 3 EF-Tu.GTP.serT-tRNA + 4 EF-Tu.GTP.serV-tRNA + 4 EF-Tu.GTP.thr1-tRNA + 6 EF-Tu.GTP.thr3-tRNA + 2 EF-Tu.GTP.thrU-tRNA + 3 EF-Tu.GTP.trpT-tRNA + 7 EF-Tu.GTP.tyr1-tRNA + 11 EF-Tu.GTP.val1-tRNA + 5 EF-Tu.GTP.val2-tRNA + 4 EF-Tu.GTP.val3-tRNA + 1360 mg2 + rib_ini_b3607_1 → rib_70_elo1_b3607_1_cplx | several | - | - | -
tl_elo_b3607_1_rib2 | 271 H2O + rib_70_elo1_b3607_1_cplx → 271 EF-G.GDP + 271 EF-Tu.GDP + 22 ala1_tRNA + 10 ala2_tRNA + 11 arg1_tRNA + argU_tRNA + 10 asn1_tRNA + 14 asp1_tRNA + 3 cysT_tRNA + fmet_tRNA + 6 gln1_tRNA + 3 gln2_tRNA + 15 glu1_tRNA + 22 gly1_tRNA + 4 glyU_tRNA + 542 H+ + 10 hisR_tRNA + 22 ile1_tRNA + 11 leu1_tRNA + 3 leu2_tRNA + 5 leuU_tRNA + leuW_tRNA + leuZ_tRNA + 12 lys1_tRNA + 8 met1_tRNA + 1360 mg2 + 6 phe1_tRNA + 542 Phosphate + 9 pro1_tRNA + pro2_tRNA + 4 proM_tRNA + rib_70_elo2_b3607_1_cplx + ser1_tRNA + 4 ser2_tRNA + 3 ser3_tRNA + 3 serT_tRNA + 4 serV_tRNA + 4 thr1_tRNA + 6 thr3_tRNA + 2 thrU_tRNA + 3 trpT_tRNA + 7 tyr1_tRNA + 11 val1_tRNA + 5 val2_tRNA + 4 val3_tRNA | several | - | - | -
tl_elo_b3607_8_rib1 | 2176 EF-G.GTP + 176 EF-Tu.GTP.ala1-tRNA + 80 EF-Tu.GTP.ala2-tRNA + 88 EF-Tu.GTP.arg1-tRNA + 8 EF-Tu.GTP.argU-tRNA + 80 EF-Tu.GTP.asn1-tRNA + 112 EF-Tu.GTP.asp1-tRNA + 24 EF-Tu.GTP.cysT-tRNA + 48 EF-Tu.GTP.gln1-tRNA + 24 EF-Tu.GTP.gln2-tRNA + 120 EF-Tu.GTP.glu1-tRNA + 176 EF-Tu.GTP.gly1-tRNA + 32 EF-Tu.GTP.glyU-tRNA + 80 EF-Tu.GTP.hisR-tRNA + 184 EF-Tu.GTP.ile1-tRNA + 88 EF-Tu.GTP.leu1-tRNA + 24 EF-Tu.GTP.leu2-tRNA + 40 EF-Tu.GTP.leuU-tRNA + 8 EF-Tu.GTP.leuW-tRNA + 8 EF-Tu.GTP.leuZ-tRNA + 96 EF-Tu.GTP.lys1-tRNA + 64 EF-Tu.GTP.met1-tRNA + 48 EF-Tu.GTP.phe1-tRNA + 72 EF-Tu.GTP.pro1-tRNA + 8 EF-Tu.GTP.pro2-tRNA + 32 EF-Tu.GTP.proM-tRNA + 8 EF-Tu.GTP.ser1-tRNA + 32 EF-Tu.GTP.ser2-tRNA + 24 EF-Tu.GTP.ser3-tRNA + 24 EF-Tu.GTP.serT-tRNA + 32 EF-Tu.GTP.serV-tRNA + 32 EF-Tu.GTP.thr1-tRNA + 48 EF-Tu.GTP.thr3-tRNA + 16 EF-Tu.GTP.thrU-tRNA + 24 EF-Tu.GTP.trpT-tRNA + 56 EF-Tu.GTP.tyr1-tRNA + 88 EF-Tu.GTP.val1-tRNA + 40 EF-Tu.GTP.val2-tRNA + 32 EF-Tu.GTP.val3-tRNA + 10880 mg2 + rib_ini_b3607_8 → rib_70_elo1_b3607_8_cplx | several | - | - | -
tl_elo_b3607_8_rib2 | 2168 H2O + rib_70_elo1_b3607_8_cplx → 2168 EF-G.GDP + 2168 EF-Tu.GDP + 176 ala1_tRNA + 80 ala2_tRNA + 88 arg1_tRNA + 8 argU_tRNA + 80 asn1_tRNA + 112 asp1_tRNA + 24 cysT_tRNA + 8 fmet_tRNA + 48 gln1_tRNA + 24 gln2_tRNA + 120 glu1_tRNA + 176 gly1_tRNA + 32 glyU_tRNA + 4336 H+ + 80 hisR_tRNA + 176 ile1_tRNA + 88 leu1_tRNA + 24 leu2_tRNA + 40 leuU_tRNA + 8 leuW_tRNA + 8 leuZ_tRNA + 96 lys1_tRNA + 64 met1_tRNA + 10880 mg2 + 48 phe1_tRNA + 4336 Phosphate + 72 pro1_tRNA + 8 pro2_tRNA + 32 proM_tRNA + rib_70_elo2_b3607_8_cplx + 8 ser1_tRNA + 32 ser2_tRNA + 24 ser3_tRNA + 24 serT_tRNA + 32 serV_tRNA + 32 thr1_tRNA + 48 thr3_tRNA + 16 thrU_tRNA + 24 trpT_tRNA + 56 tyr1_tRNA + 88 val1_tRNA + 40 val2_tRNA + 32 val3_tRNA | several | - | - | -
tl_elo_b3635_15_rib1 | 4020 EF-G.GTP + 225 EF-Tu.GTP.ala1-tRNA + 30 EF-Tu.GTP.ala2-tRNA + 180 EF-Tu.GTP.arg1-tRNA + 105 EF-Tu.GTP.argX-tRNA + 90 EF-Tu.GTP.asn1-tRNA + 150 EF-Tu.GTP.asp1-tRNA + 90 EF-Tu.GTP.cysT-tRNA + 120 EF-Tu.GTP.gln1-tRNA + 30 EF-Tu.GTP.gln2-tRNA + 315 EF-Tu.GTP.glu1-tRNA + 195 EF-Tu.GTP.gly1-tRNA + 30 EF-Tu.GTP.glyT-tRNA + 90 EF-Tu.GTP.glyU-tRNA + 150 EF-Tu.GTP.hisR-tRNA + 180 EF-Tu.GTP.ile1-tRNA + 15 EF-Tu.GTP.ile2-tRNA + 285 EF-Tu.GTP.leu1-tRNA + 75 EF-Tu.GTP.leu2-tRNA + 105 EF-Tu.GTP.leuU-tRNA + 60 EF-Tu.GTP.leuZ-tRNA + 240 EF-Tu.GTP.lys1-tRNA + 45 EF-Tu.GTP.met1-tRNA + 90 EF-Tu.GTP.phe1-tRNA + 150 EF-Tu.GTP.pro1-tRNA + 45 EF-Tu.GTP.pro2-tRNA + 30 EF-Tu.GTP.proL-tRNA + 30 EF-Tu.GTP.proM-tRNA + 15 EF-Tu.GTP.ser2-tRNA + 30 EF-Tu.GTP.ser3-tRNA + 60 EF-Tu.GTP.serT-tRNA + 120 EF-Tu.GTP.serV-tRNA + 75 EF-Tu.GTP.thr1-tRNA + 15 EF-Tu.GTP.thr2-tRNA + 60 EF-Tu.GTP.thr3-tRNA + 15 EF-Tu.GTP.thrU-tRNA + 75 EF-Tu.GTP.trpT-tRNA + 120 EF-Tu.GTP.tyr1-tRNA + 225 EF-Tu.GTP.val1-tRNA + 60 EF-Tu.GTP.val3-tRNA + 20100 mg2 + rib_ini_b3635_15 → rib_70_elo1_b3635_15_cplx | several | - | - | -
tl_elo_b3635_15_rib2 | 4005 H2O + rib_70_elo1_b3635_15_cplx → 4005 EF-G.GDP + 4005 EF-Tu.GDP + 225 ala1_tRNA + 30 ala2_tRNA + 180 arg1_tRNA + 105 argX_tRNA + 90 asn1_tRNA + 150 asp1_tRNA + 90 cysT_tRNA + 15 fmet_tRNA + 120 gln1_tRNA + 30 gln2_tRNA + 315 glu1_tRNA + 195 gly1_tRNA + 30 glyT_tRNA + 90 glyU_tRNA + 8010 H+ + 150 hisR_tRNA + 180 ile1_tRNA + 15 ile2_tRNA + 285 leu1_tRNA + 75 leu2_tRNA + 105 leuU_tRNA + 60 leuZ_tRNA + 225 lys1_tRNA + 45 met1_tRNA + 20100 mg2 + 90 phe1_tRNA + 8010 Phosphate + 150 pro1_tRNA + 45 pro2_tRNA + 30 proL_tRNA + 30 proM_tRNA + rib_70_elo2_b3635_15_cplx + 15 ser2_tRNA + 30 ser3_tRNA + 60 serT_tRNA + 120 serV_tRNA + 75 thr1_tRNA + 15 thr2_tRNA + 60 thr3_tRNA + 15 thrU_tRNA + 75 trpT_tRNA + 120 tyr1_tRNA + 225 val1_tRNA + 60 val3_tRNA | several | - | - | -
tl_elo_b3635_1_rib1 | 268 EF-G.GTP + 15 EF-Tu.GTP.ala1-tRNA + 2 EF-Tu.GTP.ala2-tRNA + 12 EF-Tu.GTP.arg1-tRNA + 7 EF-Tu.GTP.argX-tRNA + 6 EF-Tu.GTP.asn1-tRNA + 10 EF-Tu.GTP.asp1-tRNA + 6 EF-Tu.GTP.cysT-tRNA + 8 EF-Tu.GTP.gln1-tRNA + 2 EF-Tu.GTP.gln2-tRNA + 21 EF-Tu.GTP.glu1-tRNA + 13 EF-Tu.GTP.gly1-tRNA + 2 EF-Tu.GTP.glyT-tRNA + 6 EF-Tu.GTP.glyU-tRNA + 10 EF-Tu.GTP.hisR-tRNA + 12 EF-Tu.GTP.ile1-tRNA + EF-Tu.GTP.ile2-tRNA + 19 EF-Tu.GTP.leu1-tRNA + 5 EF-Tu.GTP.leu2-tRNA + 7 EF-Tu.GTP.leuU-tRNA + 4 EF-Tu.GTP.leuZ-tRNA + 16 EF-Tu.GTP.lys1-tRNA + 3 EF-Tu.GTP.met1-tRNA + 6 EF-Tu.GTP.phe1-tRNA + 10 EF-Tu.GTP.pro1-tRNA + 3 EF-Tu.GTP.pro2-tRNA + 2 EF-Tu.GTP.proL-tRNA + 2 EF-Tu.GTP.proM-tRNA + EF-Tu.GTP.ser2-tRNA + 2 EF-Tu.GTP.ser3-tRNA + 4 EF-Tu.GTP.serT-tRNA + 8 EF-Tu.GTP.serV-tRNA + 5 EF-Tu.GTP.thr1-tRNA + EF-Tu.GTP.thr2-tRNA + 4 EF-Tu.GTP.thr3-tRNA + EF-Tu.GTP.thrU-tRNA + 5 EF-Tu.GTP.trpT-tRNA + 8 EF-Tu.GTP.tyr1-tRNA + 15 EF-Tu.GTP.val1-tRNA + 4 EF-Tu.GTP.val3-tRNA + 1340 mg2 + rib_ini_b3635_1 → rib_70_elo1_b3635_1_cplx | several | - | - | -
tl_elo_b3635_1_rib2 | 267 H2O + rib_70_elo1_b3635_1_cplx → 267 EF-G.GDP + 267 EF-Tu.GDP + 15 ala1_tRNA + 2 ala2_tRNA + 12 arg1_tRNA + 7 argX_tRNA + 6 asn1_tRNA + 10 asp1_tRNA + 6 cysT_tRNA + fmet_tRNA + 8 gln1_tRNA + 2 gln2_tRNA + 21 glu1_tRNA + 13 gly1_tRNA + 2 glyT_tRNA + 6 glyU_tRNA + 534 H+ + 10 hisR_tRNA + 12 ile1_tRNA + ile2_tRNA + 19 leu1_tRNA + 5 leu2_tRNA + 7 leuU_tRNA + 4 leuZ_tRNA + 15 lys1_tRNA + 3 met1_tRNA + 1340 mg2 + 6 phe1_tRNA + 534 Phosphate + 10 pro1_tRNA + 3 pro2_tRNA + 2 proL_tRNA + 2 proM_tRNA + rib_70_elo2_b3635_1_cplx + ser2_tRNA + 2 ser3_tRNA + 4 serT_tRNA + 8 serV_tRNA + 5 thr1_tRNA + thr2_tRNA + 4 thr3_tRNA + thrU_tRNA + 5 trpT_tRNA + 8 tyr1_tRNA + 15 val1_tRNA + 4 val3_tRNA | several | - | - | -
tl_elo_b3635_7_rib1 | 1876 EF-G.GTP + 105 EF-Tu.GTP.ala1-tRNA + 14 EF-Tu.GTP.ala2-tRNA + 84 EF-Tu.GTP.arg1-tRNA + 49 EF-Tu.GTP.argX-tRNA + 42 EF-Tu.GTP.asn1-tRNA + 70 EF-Tu.GTP.asp1-tRNA + 42 EF-Tu.GTP.cysT-tRNA + 56 EF-Tu.GTP.gln1-tRNA + 14 EF-Tu.GTP.gln2-tRNA + 147 EF-Tu.GTP.glu1-tRNA + 91 EF-Tu.GTP.gly1-tRNA + 14 EF-Tu.GTP.glyT-tRNA + 42 EF-Tu.GTP.glyU-tRNA + 70 EF-Tu.GTP.hisR-tRNA + 84 EF-Tu.GTP.ile1-tRNA + 7 EF-Tu.GTP.ile2-tRNA + 133 EF-Tu.GTP.leu1-tRNA + 35 EF-Tu.GTP.leu2-tRNA + 49 EF-Tu.GTP.leuU-tRNA + 28 EF-Tu.GTP.leuZ-tRNA + 112 EF-Tu.GTP.lys1-tRNA + 21 EF-Tu.GTP.met1-tRNA + 42 EF-Tu.GTP.phe1-tRNA + 70 EF-Tu.GTP.pro1-tRNA + 21 EF-Tu.GTP.pro2-tRNA + 14 EF-Tu.GTP.proL-tRNA + 14 EF-Tu.GTP.proM-tRNA + 7 EF-Tu.GTP.ser2-tRNA + 14 EF-Tu.GTP.ser3-tRNA + 28 EF-Tu.GTP.serT-tRNA + 56 EF-Tu.GTP.serV-tRNA + 35 EF-Tu.GTP.thr1-tRNA + 7 EF-Tu.GTP.thr2-tRNA + 28 EF-Tu.GTP.thr3-tRNA + 7 EF-Tu.GTP.thrU-tRNA + 35 EF-Tu.GTP.trpT-tRNA + 56 EF-Tu.GTP.tyr1-tRNA + 105 EF-Tu.GTP.val1-tRNA + 28 EF-Tu.GTP.val3-tRNA + 9380 mg2 + rib_ini_b3635_7 → rib_70_elo1_b3635_7_cplx | several | - | - | -
tl_elo_b3635_7_rib2 | 1869 H2O + rib_70_elo1_b3635_7_cplx → 1869 EF-G.GDP + 1869 EF-Tu.GDP + 105 ala1_tRNA + 14 ala2_tRNA + 84 arg1_tRNA + 49 argX_tRNA + 42 asn1_tRNA + 70 asp1_tRNA + 42 cysT_tRNA + 7 fmet_tRNA + 56 gln1_tRNA + 14 gln2_tRNA + 147 glu1_tRNA + 91 gly1_tRNA + 14 glyT_tRNA + 42 glyU_tRNA + 3738 H+ + 70 hisR_tRNA + 84 ile1_tRNA + 7 ile2_tRNA + 133 leu1_tRNA + 35 leu2_tRNA + 49 leuU_tRNA + 28 leuZ_tRNA + 105 lys1_tRNA + 21 met1_tRNA + 9380 mg2 + 42 phe1_tRNA + 3738 Phosphate + 70 pro1_tRNA + 21 pro2_tRNA + 14 proL_tRNA + 14 proM_tRNA + rib_70_elo2_b3635_7_cplx + 7 ser2_tRNA + 14 ser3_tRNA + 28 serT_tRNA + 56 serV_tRNA + 35 thr1_tRNA + 7 thr2_tRNA + 28 thr3_tRNA + 7 thrU_tRNA + 35 trpT_tRNA + 56 tyr1_tRNA + 105 val1_tRNA + 28 val3_tRNA | several | - | - | -
tl_elo_b3636_1_rib1 | 54 EF-G.GTP + 3 EF-Tu.GTP.ala1-tRNA + 3 EF-Tu.GTP.arg1-tRNA + EF-Tu.GTP.asn1-tRNA + EF-Tu.GTP.asp1-tRNA + EF-Tu.GTP.gln1-tRNA + 4 EF-Tu.GTP.glu1-tRNA + 3 EF-Tu.GTP.gly1-tRNA + 2 EF-Tu.GTP.hisR-tRNA + 4 EF-Tu.GTP.ile1-tRNA + 3 EF-Tu.GTP.leu1-tRNA + 12 EF-Tu.GTP.lys1-tRNA + 2 EF-Tu.GTP.phe1-tRNA + EF-Tu.GTP.pro1-tRNA + EF-Tu.GTP.proM-tRNA + 2 EF-Tu.GTP.ser2-tRNA + EF-Tu.GTP.thr1-tRNA + 3 EF-Tu.GTP.thr2-tRNA + EF-Tu.GTP.thr3-tRNA + 2 EF-Tu.GTP.tyr1-tRNA + EF-Tu.GTP.val1-tRNA + 3 EF-Tu.GTP.val3-tRNA + 270 mg2 + rib_ini_b3636_1 → rib_70_elo1_b3636_1_cplx | several | - | - | -
tl_elo_b3636_1_rib2 | 53 H2O + rib_70_elo1_b3636_1_cplx → 53 EF-G.GDP + 53 EF-Tu.GDP + 3 ala1_tRNA + 3 arg1_tRNA + asn1_tRNA + asp1_tRNA + fmet_tRNA + gln1_tRNA + 4 glu1_tRNA + 3 gly1_tRNA + 106 H+ + 2 hisR_tRNA + 4 ile1_tRNA + 3 leu1_tRNA + 11 lys1_tRNA + 270 mg2 + 2 phe1_tRNA + 106 Phosphate + pro1_tRNA + proM_tRNA + rib_70_elo2_b3636_1_cplx + 2 ser2_tRNA + thr1_tRNA + 3 thr2_tRNA + thr3_tRNA + 2 tyr1_tRNA + val1_tRNA + 3 val3_tRNA | several | - | - | -
tl_elo_b3636_3_rib1 | 162 EF-G.GTP + 9 EF-Tu.GTP.ala1-tRNA + 9 EF-Tu.GTP.arg1-tRNA + 3 EF-Tu.GTP.asn1-tRNA + 3 EF-Tu.GTP.asp1-tRNA + 3 EF-Tu.GTP.gln1-tRNA + 12 EF-Tu.GTP.glu1-tRNA + 9 EF-Tu.GTP.gly1-tRNA + 6 EF-Tu.GTP.hisR-tRNA + 12 EF-Tu.GTP.ile1-tRNA + 9 EF-Tu.GTP.leu1-tRNA + 36 EF-Tu.GTP.lys1-tRNA + 6 EF-Tu.GTP.phe1-tRNA + 3 EF-Tu.GTP.pro1-tRNA + 3 EF-Tu.GTP.proM-tRNA + 6 EF-Tu.GTP.ser2-tRNA + 3 EF-Tu.GTP.thr1-tRNA + 9 EF-Tu.GTP.thr2-tRNA + 3 EF-Tu.GTP.thr3-tRNA + 6 EF-Tu.GTP.tyr1-tRNA + 3 EF-Tu.GTP.val1-tRNA + 9 EF-Tu.GTP.val3-tRNA + 810 mg2 + rib_ini_b3636_3 → rib_70_elo1_b3636_3_cplx | several | - | - | -
tl_elo_b3636_3_rib2 | 159 H2O + rib_70_elo1_b3636_3_cplx → 159 EF-G.GDP + 159 EF-Tu.GDP + 9 ala1_tRNA + 9 arg1_tRNA + 3 asn1_tRNA + 3 asp1_tRNA + 3 fmet_tRNA + 3 gln1_tRNA + 12 glu1_tRNA + 9 gly1_tRNA + 318 H+ + 6 hisR_tRNA + 12 ile1_tRNA + 9 leu1_tRNA + 33 lys1_tRNA + 810 mg2 + 6 phe1_tRNA + 318 Phosphate + 3 pro1_tRNA + 3 proM_tRNA + rib_70_elo2_b3636_3_cplx + 6 ser2_tRNA + 3 thr1_tRNA + 9 thr2_tRNA + 3 thr3_tRNA + 6 tyr1_tRNA + 3 val1_tRNA + 9 val3_tRNA | several | - | - | -
tl_elo_b3637_1_rib1 | 77 EF-G.GTP + 4 EF-Tu.GTP.ala1-tRNA + EF-Tu.GTP.ala2-tRNA + 11 EF-Tu.GTP.arg1-tRNA + 4 EF-Tu.GTP.asn1-tRNA + 2 EF-Tu.GTP.asp1-tRNA + EF-Tu.GTP.cysT-tRNA + EF-Tu.GTP.gln2-tRNA + 4 EF-Tu.GTP.glu1-tRNA + 5 EF-Tu.GTP.gly1-tRNA + 3 EF-Tu.GTP.hisR-tRNA + 2 EF-Tu.GTP.ile1-tRNA + 6 EF-Tu.GTP.leu1-tRNA + 7 EF-Tu.GTP.lys1-tRNA + EF-Tu.GTP.met1-tRNA + 3 EF-Tu.GTP.phe1-tRNA + 2 EF-Tu.GTP.pro1-tRNA + 2 EF-Tu.GTP.ser1-tRNA + 2 EF-Tu.GTP.ser2-tRNA + EF-Tu.GTP.serV-tRNA + 2 EF-Tu.GTP.thr1-tRNA + 2 EF-Tu.GTP.thr2-tRNA + EF-Tu.GTP.thrU-tRNA + EF-Tu.GTP.trpT-tRNA + EF-Tu.GTP.tyr1-tRNA + 3 EF-Tu.GTP.val1-tRNA + 2 EF-Tu.GTP.val2-tRNA + 3 EF-Tu.GTP.val3-tRNA + 385 mg2 + rib_ini_b3637_1 → rib_70_elo1_b3637_1_cplx | several | - | - | -
tl_elo_b3637_1_rib2 | 76 H2O + rib_70_elo1_b3637_1_cplx → 76 EF-G.GDP + 76 EF-Tu.GDP + 4 ala1_tRNA + ala2_tRNA + 11 arg1_tRNA + 4 asn1_tRNA + 2 asp1_tRNA + cysT_tRNA + fmet_tRNA + gln2_tRNA + 4 glu1_tRNA + 5 gly1_tRNA + 152 H+ + 3 hisR_tRNA + 2 ile1_tRNA + 6 leu1_tRNA + 7 lys1_tRNA + met1_tRNA + 385 mg2 + 3 phe1_tRNA + 152 Phosphate + 2 pro1_tRNA + rib_70_elo2_b3637_1_cplx + 2 ser1_tRNA + 2 ser2_tRNA + serV_tRNA + 2 thr1_tRNA + 2 thr2_tRNA + thrU_tRNA + trpT_tRNA + 3 val1_tRNA + 2 val2_tRNA + 3 val3_tRNA | several | - | - | -
tl_elo_b3637_2_rib1 | 154 EF-G.GTP + 8 EF-Tu.GTP.ala1-tRNA + 2 EF-Tu.GTP.ala2-tRNA + 22 EF-Tu.GTP.arg1-tRNA + 8 EF-Tu.GTP.asn1-tRNA + 4 EF-Tu.GTP.asp1-tRNA + 2 EF-Tu.GTP.cysT-tRNA + 2 EF-Tu.GTP.gln2-tRNA + 8 EF-Tu.GTP.glu1-tRNA + 10 EF-Tu.GTP.gly1-tRNA + 6 EF-Tu.GTP.hisR-tRNA + 4 EF-Tu.GTP.ile1-tRNA + 12 EF-Tu.GTP.leu1-tRNA + 14 EF-Tu.GTP.lys1-tRNA + 2 EF-Tu.GTP.met1-tRNA + 6 EF-Tu.GTP.phe1-tRNA + 4 EF-Tu.GTP.pro1-tRNA + 4 EF-Tu.GTP.ser1-tRNA + 4 EF-Tu.GTP.ser2-tRNA + 2 EF-Tu.GTP.serV-tRNA + 4 EF-Tu.GTP.thr1-tRNA + 4 EF-Tu.GTP.thr2-tRNA + 2 EF-Tu.GTP.thrU-tRNA + 2 EF-Tu.GTP.trpT-tRNA + 2 EF-Tu.GTP.tyr1-tRNA + 6 EF-Tu.GTP.val1-tRNA + 4 EF-Tu.GTP.val2-tRNA + 6 EF-Tu.GTP.val3-tRNA + 770 mg2 + rib_ini_b3637_2 → rib_70_elo1_b3637_2_cplx | several | - | - | -
tl_elo_b3637_2_rib2 | 152 H2O + rib_70_elo1_b3637_2_cplx → 152 EF-G.GDP + 152 EF-Tu.GDP + 8 ala1_tRNA + 2 ala2_tRNA + 22 arg1_tRNA + 8 asn1_tRNA + 4 asp1_tRNA + 2 cysT_tRNA + 2 fmet_tRNA + 2 gln2_tRNA + 8 glu1_tRNA + 10 gly1_tRNA + 304 H+ + 6 hisR_tRNA + 4 ile1_tRNA + 12 leu1_tRNA + 14 lys1_tRNA + 2 met1_tRNA + 770 mg2 + 6 phe1_tRNA + 304 Phosphate + 4 pro1_tRNA + rib_70_elo2_b3637_2_cplx + 4 ser1_tRNA + 4 ser2_tRNA + 2 serV_tRNA + 4 thr1_tRNA + 4 thr2_tRNA + 2 thrU_tRNA + 2 trpT_tRNA + 6 val1_tRNA + 4 val2_tRNA + 6 val3_tRNA | several | - | - | -
tl_elo_b3637_4_rib1 | 308 EF-G.GTP + 16 EF-Tu.GTP.ala1-tRNA + 4 EF-Tu.GTP.ala2-tRNA + 44 EF-Tu.GTP.arg1-tRNA + 16 EF-Tu.GTP.asn1-tRNA + 8 EF-Tu.GTP.asp1-tRNA + 4 EF-Tu.GTP.cysT-tRNA + 4 EF-Tu.GTP.gln2-tRNA + 16 EF-Tu.GTP.glu1-tRNA + 20 EF-Tu.GTP.gly1-tRNA + 12 EF-Tu.GTP.hisR-tRNA + 8 EF-Tu.GTP.ile1-tRNA + 24 EF-Tu.GTP.leu1-tRNA + 28 EF-Tu.GTP.lys1-tRNA + 4 EF-Tu.GTP.met1-tRNA + 12 EF-Tu.GTP.phe1-tRNA + 8 EF-Tu.GTP.pro1-tRNA + 8 EF-Tu.GTP.ser1-tRNA + 8 EF-Tu.GTP.ser2-tRNA + 4 EF-Tu.GTP.serV-tRNA + 8 EF-Tu.GTP.thr1-tRNA + 8 EF-Tu.GTP.thr2-tRNA + 4 EF-Tu.GTP.thrU-tRNA + 4 EF-Tu.GTP.trpT-tRNA + 4 EF-Tu.GTP.tyr1-tRNA + 12 EF-Tu.GTP.val1-tRNA + 8 EF-Tu.GTP.val2-tRNA + 12 EF-Tu.GTP.val3-tRNA + 1540 mg2 + rib_ini_b3637_4 → rib_70_elo1_b3637_4_cplx | several | - | - | -
tl_elo_b3637_4_rib2 | 304 H2O + rib_70_elo1_b3637_4_cplx → 304 EF-G.GDP + 304 EF-Tu.GDP + 16 ala1_tRNA + 4 ala2_tRNA + 44 arg1_tRNA + 16 asn1_tRNA + 8 asp1_tRNA + 4 cysT_tRNA + 4 fmet_tRNA + 4 gln2_tRNA + 16 glu1_tRNA + 20 gly1_tRNA + 608 H+ + 12 hisR_tRNA + 8 ile1_tRNA + 24 leu1_tRNA + 28 lys1_tRNA + 4 met1_tRNA + 1540 mg2 + 12 phe1_tRNA + 608 Phosphate + 8 pro1_tRNA + rib_70_elo2_b3637_4_cplx + 8 ser1_tRNA + 8 ser2_tRNA + 4 serV_tRNA + 8 thr1_tRNA + 8 thr2_tRNA + 4 thrU_tRNA + 4 trpT_tRNA + 12 val1_tRNA + 8 val2_tRNA + 12 val3_tRNA | several | - | - | -
tl_elo_b3638_13_rib1 | 2873 EF-G.GTP + 130 EF-Tu.GTP.ala1-tRNA + 52 EF-Tu.GTP.ala2-tRNA + 130 EF-Tu.GTP.arg1-tRNA + 26 EF-Tu.GTP.argW-tRNA + 78 EF-Tu.GTP.argX-tRNA + 91 EF-Tu.GTP.asn1-tRNA + 78 EF-Tu.GTP.asp1-tRNA + 26 EF-Tu.GTP.cysT-tRNA + 52 EF-Tu.GTP.gln1-tRNA + 39 EF-Tu.GTP.gln2-tRNA + 273 EF-Tu.GTP.glu1-tRNA + 130 EF-Tu.GTP.gly1-tRNA + 39 EF-Tu.GTP.glyT-tRNA + 26 EF-Tu.GTP.glyU-tRNA + 104 EF-Tu.GTP.hisR-tRNA + 156 EF-Tu.GTP.ile1-tRNA + 65 EF-Tu.GTP.ile2-tRNA + 117 EF-Tu.GTP.leu1-tRNA + 26 EF-Tu.GTP.leu2-tRNA + 104 EF-Tu.GTP.leuU-tRNA + 26 EF-Tu.GTP.leuW-tRNA + 91 EF-Tu.GTP.leuZ-tRNA + 143 EF-Tu.GTP.lys1-tRNA + 91 EF-Tu.GTP.met1-tRNA + 143 EF-Tu.GTP.phe1-tRNA + 26 EF-Tu.GTP.pro1-tRNA + 39 EF-Tu.GTP.pro2-tRNA + 13 EF-Tu.GTP.proL-tRNA + 26 EF-Tu.GTP.ser1-tRNA + 39 EF-Tu.GTP.ser2-tRNA + 26 EF-Tu.GTP.ser3-tRNA + 13 EF-Tu.GTP.serT-tRNA + 91 EF-Tu.GTP.serV-tRNA + 39 EF-Tu.GTP.thr1-tRNA + 13 EF-Tu.GTP.thr2-tRNA + 78 EF-Tu.GTP.thr3-tRNA + 13 EF-Tu.GTP.trpT-tRNA + 65 EF-Tu.GTP.tyr1-tRNA + 78 EF-Tu.GTP.val1-tRNA + 26 EF-Tu.GTP.val2-tRNA + 52 EF-Tu.GTP.val3-tRNA + 14365 mg2 + rib_ini_b3638_13 → rib_70_elo1_b3638_13_cplx | several | - | - | -
tl_elo_b3638_13_rib2 | 2860 H2O + rib_70_elo1_b3638_13_cplx → 2860 EF-G.GDP + 2860 EF-Tu.GDP + 130 ala1_tRNA + 52 ala2_tRNA + 130 arg1_tRNA + 26 argW_tRNA + 78 argX_tRNA + 91 asn1_tRNA + 78 asp1_tRNA + 26 cysT_tRNA + 13 fmet_tRNA + 52 gln1_tRNA + 39 gln2_tRNA + 273 glu1_tRNA + 130 gly1_tRNA + 39 glyT_tRNA + 26 glyU_tRNA + 5720 H+ + 104 hisR_tRNA + 143 ile1_tRNA + 65 ile2_tRNA + 117 leu1_tRNA + 26 leu2_tRNA + 104 leuU_tRNA + 26 leuW_tRNA + 91 leuZ_tRNA + 143 lys1_tRNA + 91 met1_tRNA + 14365 mg2 + 143 phe1_tRNA + 5720 Phosphate + 26 pro1_tRNA + 39 pro2_tRNA + 13 proL_tRNA + rib_70_elo2_b3638_13_cplx + 26 ser1_tRNA + 39 ser2_tRNA + 26 ser3_tRNA + 13 serT_tRNA + 91 serV_tRNA + 39 thr1_tRNA + 13 thr2_tRNA + 78 thr3_tRNA + 13 trpT_tRNA + 65 tyr1_tRNA + 78 val1_tRNA + 26 val2_tRNA + 52 val3_tRNA | several | - | - | -
tl_elo_b3638_1_rib1 | 221 EF-G.GTP + 10 EF-Tu.GTP.ala1-tRNA + 4 EF-Tu.GTP.ala2-tRNA + 10 EF-Tu.GTP.arg1-tRNA + 2 EF-Tu.GTP.argW-tRNA + 6 EF-Tu.GTP.argX-tRNA + 7 EF-Tu.GTP.asn1-tRNA + 6 EF-Tu.GTP.asp1-tRNA + 2 EF-Tu.GTP.cysT-tRNA + 4 EF-Tu.GTP.gln1-tRNA + 3 EF-Tu.GTP.gln2-tRNA + 21 EF-Tu.GTP.glu1-tRNA + 10 EF-Tu.GTP.gly1-tRNA + 3 EF-Tu.GTP.glyT-tRNA + 2 EF-Tu.GTP.glyU-tRNA + 8 EF-Tu.GTP.hisR-tRNA + 12 EF-Tu.GTP.ile1-tRNA + 5 EF-Tu.GTP.ile2-tRNA + 9 EF-Tu.GTP.leu1-tRNA + 2 EF-Tu.GTP.leu2-tRNA + 8 EF-Tu.GTP.leuU-tRNA + 2 EF-Tu.GTP.leuW-tRNA + 7 EF-Tu.GTP.leuZ-tRNA + 11 EF-Tu.GTP.lys1-tRNA + 7 EF-Tu.GTP.met1-tRNA + 11 EF-Tu.GTP.phe1-tRNA + 2 EF-Tu.GTP.pro1-tRNA + 3 EF-Tu.GTP.pro2-tRNA + EF-Tu.GTP.proL-tRNA + 2 EF-Tu.GTP.ser1-tRNA + 3 EF-Tu.GTP.ser2-tRNA + 2 EF-Tu.GTP.ser3-tRNA + EF-Tu.GTP.serT-tRNA + 7 EF-Tu.GTP.serV-tRNA + 3 EF-Tu.GTP.thr1-tRNA + EF-Tu.GTP.thr2-tRNA + 6 EF-Tu.GTP.thr3-tRNA + EF-Tu.GTP.trpT-tRNA + 5 EF-Tu.GTP.tyr1-tRNA + 6 EF-Tu.GTP.val1-tRNA + 2 EF-Tu.GTP.val2-tRNA + 4 EF-Tu.GTP.val3-tRNA + 1105 mg2 + rib_ini_b3638_1 → rib_70_elo1_b3638_1_cplx | several | - | - | -
tl_elo_b3638_1_rib2 | 220 H2O + rib_70_elo1_b3638_1_cplx → 220 EF-G.GDP + 220 EF-Tu.GDP + 10 ala1_tRNA + 4 ala2_tRNA + 10 arg1_tRNA + 2 argW_tRNA + 6 argX_tRNA + 7 asn1_tRNA + 6 asp1_tRNA + 2 cysT_tRNA + fmet_tRNA + 4 gln1_tRNA + 3 gln2_tRNA + 21 glu1_tRNA + 10 gly1_tRNA + 3 glyT_tRNA + 2 glyU_tRNA + 440 H+ + 8 hisR_tRNA + 11 ile1_tRNA + 5 ile2_tRNA + 9 leu1_tRNA + 2 leu2_tRNA + 8 leuU_tRNA + 2 leuW_tRNA + 7 leuZ_tRNA + 11 lys1_tRNA + 7 met1_tRNA + 1105 mg2 + 11 phe1_tRNA + 440 Phosphate + 2 pro1_tRNA + 3 pro2_tRNA + proL_tRNA + rib_70_elo2_b3638_1_cplx + 2 ser1_tRNA + 3 ser2_tRNA + 2 ser3_tRNA + serT_tRNA + 7 serV_tRNA + 3 thr1_tRNA + thr2_tRNA + 6 thr3_tRNA + trpT_tRNA + 5 tyr1_tRNA + 6 val1_tRNA + 2 val2_tRNA + 4 val3_tRNA | several | - | - | -
tl_elo_b3638_6_rib1 | 1326 EF-G.GTP + 60 EF-Tu.GTP.ala1-tRNA + 24 EF-Tu.GTP.ala2-tRNA + 60 EF-Tu.GTP.arg1-tRNA + 12 EF-Tu.GTP.argW-tRNA + 36 EF-Tu.GTP.argX-tRNA + 42 EF-Tu.GTP.asn1-tRNA + 36 EF-Tu.GTP.asp1-tRNA + 12 EF-Tu.GTP.cysT-tRNA + 24 EF-Tu.GTP.gln1-tRNA + 18 EF-Tu.GTP.gln2-tRNA + 126 EF-Tu.GTP.glu1-tRNA + 60 EF-Tu.GTP.gly1-tRNA + 18 EF-Tu.GTP.glyT-tRNA + 12 EF-Tu.GTP.glyU-tRNA + 48 EF-Tu.GTP.hisR-tRNA + 72 EF-Tu.GTP.ile1-tRNA + 30 EF-Tu.GTP.ile2-tRNA + 54 EF-Tu.GTP.leu1-tRNA + 12 EF-Tu.GTP.leu2-tRNA + 48 EF-Tu.GTP.leuU-tRNA + 12 EF-Tu.GTP.leuW-tRNA + 42 EF-Tu.GTP.leuZ-tRNA + 66 EF-Tu.GTP.lys1-tRNA + 42 EF-Tu.GTP.met1-tRNA + 66 EF-Tu.GTP.phe1-tRNA + 12 EF-Tu.GTP.pro1-tRNA + 18 EF-Tu.GTP.pro2-tRNA + 6 EF-Tu.GTP.proL-tRNA + 12 EF-Tu.GTP.ser1-tRNA + 18 EF-Tu.GTP.ser2-tRNA + 12 EF-Tu.GTP.ser3-tRNA + 6 EF-Tu.GTP.serT-tRNA + 42 EF-Tu.GTP.serV-tRNA + 18 EF-Tu.GTP.thr1-tRNA + 6 EF-Tu.GTP.thr2-tRNA + 36 EF-Tu.GTP.thr3-tRNA + 6 EF-Tu.GTP.trpT-tRNA + 30 EF-Tu.GTP.tyr1-tRNA + 36 EF-Tu.GTP.val1-tRNA + 12 EF-Tu.GTP.val2-tRNA + 24 EF-Tu.GTP.val3-tRNA + 6630 mg2 + rib_ini_b3638_6 → rib_70_elo1_b3638_6_cplx | several | - | - | -
tl_elo_b3638_6_rib2 | 1320 H2O + rib_70_elo1_b3638_6_cplx → 1320 EF-G.GDP + 1320 EF-Tu.GDP + 60 ala1_tRNA + 24 ala2_tRNA + 60 arg1_tRNA + 12 argW_tRNA + 36 argX_tRNA + 42 asn1_tRNA + 36 asp1_tRNA + 12 cysT_tRNA + 6 fmet_tRNA + 24 gln1_tRNA + 18 gln2_tRNA + 126 glu1_tRNA + 60 gly1_tRNA + 18 glyT_tRNA + 12 glyU_tRNA + 2640 H+ + 48 hisR_tRNA + 66 ile1_tRNA + 30 ile2_tRNA + 54 leu1_tRNA + 12 leu2_tRNA + 48 leuU_tRNA + 12 leuW_tRNA + 42 leuZ_tRNA + 66 lys1_tRNA + 42 met1_tRNA + 6630 mg2 + 66 phe1_tRNA + 2640 Phosphate + 12 pro1_tRNA + 18 pro2_tRNA + 6 proL_tRNA + rib_70_elo2_b3638_6_cplx + 12 ser1_tRNA + 18 ser2_tRNA + 12 ser3_tRNA + 6 serT_tRNA + 42 serV_tRNA + 18 thr1_tRNA + 6 thr2_tRNA + 36 thr3_tRNA + 6 trpT_tRNA + 30 tyr1_tRNA + 36 val1_tRNA + 12 val2_tRNA + 24 val3_tRNA | several | - | - | -
tl_elo_b3642_12_rib1 | 2544 EF-G.GTP + 216 EF-Tu.GTP.ala1-tRNA + 60 EF-Tu.GTP.ala2-tRNA + 144 EF-Tu.GTP.arg1-tRNA + 72 EF-Tu.GTP.asn1-tRNA + 132 EF-Tu.GTP.asp1-tRNA + 24 EF-Tu.GTP.cysT-tRNA + 72 EF-Tu.GTP.gln1-tRNA + 12 EF-Tu.GTP.gln2-tRNA + 228 EF-Tu.GTP.glu1-tRNA + 144 EF-Tu.GTP.gly1-tRNA + 24 EF-Tu.GTP.glyT-tRNA + 60 EF-Tu.GTP.glyU-tRNA + 48 EF-Tu.GTP.hisR-tRNA + 180 EF-Tu.GTP.ile1-tRNA + 180 EF-Tu.GTP.leu1-tRNA + 24 EF-Tu.GTP.leu2-tRNA + 36 EF-Tu.GTP.leuU-tRNA + 36 EF-Tu.GTP.leuZ-tRNA + 144 EF-Tu.GTP.lys1-tRNA + 36 EF-Tu.GTP.met1-tRNA + 144 EF-Tu.GTP.phe1-tRNA + 36 EF-Tu.GTP.pro1-tRNA + 12 EF-Tu.GTP.pro2-tRNA + 12 EF-Tu.GTP.proL-tRNA + 12 EF-Tu.GTP.proM-tRNA + 24 EF-Tu.GTP.ser1-tRNA + 12 EF-Tu.GTP.ser2-tRNA + 36 EF-Tu.GTP.ser3-tRNA + 36 EF-Tu.GTP.serV-tRNA + 60 EF-Tu.GTP.thr1-tRNA + 36 EF-Tu.GTP.thr3-tRNA + 12 EF-Tu.GTP.thrU-tRNA + 96 EF-Tu.GTP.tyr1-tRNA + 96 EF-Tu.GTP.val1-tRNA + 48 EF-Tu.GTP.val3-tRNA + 12720 mg2 + rib_ini_b3642_12 → rib_70_elo1_b3642_12_cplx | several | - | - | -
tl_elo_b3642_12_rib2 | 2532 H2O + rib_70_elo1_b3642_12_cplx → 2532 EF-G.GDP + 2532 EF-Tu.GDP + 216 ala1_tRNA + 60 ala2_tRNA + 144 arg1_tRNA + 72 asn1_tRNA + 132 asp1_tRNA + 24 cysT_tRNA + 12 fmet_tRNA + 72 gln1_tRNA + 12 gln2_tRNA + 228 glu1_tRNA + 144 gly1_tRNA + 24 glyT_tRNA + 60 glyU_tRNA + 5064 H+ + 48 hisR_tRNA + 180 ile1_tRNA + 180 leu1_tRNA + 24 leu2_tRNA + 36 leuU_tRNA + 36 leuZ_tRNA + 144 lys1_tRNA + 36 met1_tRNA + 12720 mg2 + 144 phe1_tRNA + 5064 Phosphate + 36 pro1_tRNA + 12 pro2_tRNA + 12 proL_tRNA + 12 proM_tRNA + rib_70_elo2_b3642_12_cplx + 24 ser1_tRNA + 12 ser2_tRNA + 36 ser3_tRNA + 36 serV_tRNA + 60 thr1_tRNA + 36 thr3_tRNA + 12 thrU_tRNA + 96 tyr1_tRNA + 96 val1_tRNA + 36 val3_tRNA | several | - | - | -
tl_elo_b3642_1_rib1 | 212 EF-G.GTP + 18 EF-Tu.GTP.ala1-tRNA + 5 EF-Tu.GTP.ala2-tRNA + 12 EF-Tu.GTP.arg1-tRNA + 6 EF-Tu.GTP.asn1-tRNA + 11 EF-Tu.GTP.asp1-tRNA + 2 EF-Tu.GTP.cysT-tRNA + 6 EF-Tu.GTP.gln1-tRNA + EF-Tu.GTP.gln2-tRNA + 19 EF-Tu.GTP.glu1-tRNA + 12 EF-Tu.GTP.gly1-tRNA + 2 EF-Tu.GTP.glyT-tRNA + 5 EF-Tu.GTP.glyU-tRNA + 4 EF-Tu.GTP.hisR-tRNA + 15 EF-Tu.GTP.ile1-tRNA + 15 EF-Tu.GTP.leu1-tRNA + 2 EF-Tu.GTP.leu2-tRNA + 3 EF-Tu.GTP.leuU-tRNA + 3 EF-Tu.GTP.leuZ-tRNA + 12 EF-Tu.GTP.lys1-tRNA + 3 EF-Tu.GTP.met1-tRNA + 12 EF-Tu.GTP.phe1-tRNA + 3 EF-Tu.GTP.pro1-tRNA + EF-Tu.GTP.pro2-tRNA + EF-Tu.GTP.proL-tRNA + EF-Tu.GTP.proM-tRNA + 2 EF-Tu.GTP.ser1-tRNA + EF-Tu.GTP.ser2-tRNA + 3 EF-Tu.GTP.ser3-tRNA + 3 EF-Tu.GTP.serV-tRNA + 5 EF-Tu.GTP.thr1-tRNA + 3 EF-Tu.GTP.thr3-tRNA + EF-Tu.GTP.thrU-tRNA + 8 EF-Tu.GTP.tyr1-tRNA + 8 EF-Tu.GTP.val1-tRNA + 4 EF-Tu.GTP.val3-tRNA + 1060 mg2 + rib_ini_b3642_1 → rib_70_elo1_b3642_1_cplx | several | - | - | -
tl_elo_b3642_1_rib2 | 211 H2O + rib_70_elo1_b3642_1_cplx → 211 EF-G.GDP + 211 EF-Tu.GDP + 18 ala1_tRNA + 5 ala2_tRNA + 12 arg1_tRNA + 6 asn1_tRNA + 11 asp1_tRNA + 2 cysT_tRNA + fmet_tRNA + 6 gln1_tRNA + gln2_tRNA + 19 glu1_tRNA + 12 gly1_tRNA + 2 glyT_tRNA + 5 glyU_tRNA + 422 H+ + 4 hisR_tRNA + 15 ile1_tRNA + 15 leu1_tRNA + 2 leu2_tRNA + 3 leuU_tRNA + 3 leuZ_tRNA + 12 lys1_tRNA + 3 met1_tRNA + 1060 mg2 + 12 phe1_tRNA + 422 Phosphate + 3 pro1_tRNA + pro2_tRNA + proL_tRNA + proM_tRNA + rib_70_elo2_b3642_1_cplx + 2 ser1_tRNA + ser2_tRNA + 3 ser3_tRNA + 3 serV_tRNA + 5 thr1_tRNA + 3 thr3_tRNA + thrU_tRNA + 8 tyr1_tRNA + 8 val1_tRNA + 3 val3_tRNA | several | - | - | -